Cardiolipin Biosynthesis CL(10:0/14:1(9Z)/16:1(9Z)/28:1(9Z)) (PW004611)

Organism: Saccharomyces cerevisiae S288C
Source: YMDB

Proteins
Probable 1-acyl-sn-glycerol-3-phosphate acyltransferase (SLC1, YDL052C, P33333); Glycerol-3-phosphate O-acyltransferase 1 (GPT1, YBL011W, P32784); Glycerol-3-phosphate O-acyltransferase 2 (GPT2, YKR067W, P36148); Lysophospholipid acyltransferase (ALE1, YOR175C, Q08548); CDP-diacylglycerol--glycerol-3-phosphate 3-phosphatidyltransferase (PGS1, YCL004W, P25578); Phosphatidate cytidylyltransferase (CDS1, YBR029C, P38221); Cardiolipin synthase (CRD1, YDL142C, Q07560); Lipase 5 (TGL5, YOR081C, Q12043); Lipase 4 (TGL4, YKR089C, P36165); Phosphatidylglycerophosphatase GEP4, mitochondrial (GEP4, YHR100C, P38812); Taz1p (N1NWI7); Cld1p (N1P9W4); Mitochondrial distribution and morphology protein 35 (MDM35, YKL053C-A, O60200); Mitochondrial distribution and morphology protein 10 (MDM10, YAL010C, P18409); Maintenance of mitochondrial morphology protein 1 (MMM1, YLL006W, P41800); Mitochondrial distribution and morphology protein 34 (MDM34, YGL219C, P53083); Phosphatidate cytidylyltransferase, mitochondrial (TAM41, YGR046W, P53230); Protein UPS1, mitochondrial (UPS1, YLR193C, Q05776); Lysophosphatidic acid:oleoyl-CoA acyltransferase 1 (LOA1, YPR139C, Q06508); Mitochondrial distribution and morphology protein 12 (MDM12, YOL009C, Q92328)

Metabolites
Coenzyme A; Glycerol 3-phosphate; Pyrophosphate; LPA(16:0/0:0); Cytidine triphosphate; Palmityl-CoA; Dihydroxyacetone phosphate; Cytidine monophosphate; NADPH; NADP; hexadec-2-enoyl-CoA; palmitoyl-CoA; hydron; water; phosphate; PA(16:0/16:1(9Z)); CL(10:0/14:1(9Z)/16:1(9Z)/28:1(9Z)); 1-MLCL(0:0/10:0/14:1(9Z)/16:1(9Z)); 2-MLCL(10:0/14:1(9Z)/16:1(9Z)/0:0); CDP-DG(10:0/14:1(9Z)); CDP-DG(16:1(9Z)/28:1(9Z)); PA(10:0/14:1(9Z)); PGP(16:0/16:0); PG(16:0/16:0); Glycerone phosphate

Reactions of these enzymes among the pathway's metabolites
1. PA(10:0/14:1(9Z)) + Hydrogen Ion + Cytidine triphosphate => Pyrophosphate + CDP-DG(10:0/14:1(9Z)); enzyme: Phosphatidate cytidylyltransferase (CDS1), Phosphatidate cytidylyltransferase, mitochondrial (TAM41)
2. CDP-DG(10:0/14:1(9Z)) + Glycerol 3-phosphate => PGP(16:0/16:0) + Hydrogen Ion + Cytidine monophosphate; enzyme: CDP-diacylglycerol--glycerol-3-phosphate 3-phosphatidyltransferase (PGS1)
3. PGP(16:0/16:0) + water => phosphate + PG(16:0/16:0); enzyme: Phosphatidylglycerophosphatase GEP4, mitochondrial (GEP4)
4. PG(16:0/16:0) + CDP-DG(16:1(9Z)/28:1(9Z)) => Cytidine monophosphate + Hydrogen Ion + CL(10:0/14:1(9Z)/16:1(9Z)/28:1(9Z)); enzyme: Cardiolipin synthase (CRD1)
5. CL(10:0/14:1(9Z)/16:1(9Z)/28:1(9Z)) => 1-MLCL(0:0/10:0/14:1(9Z)/16:1(9Z)); enzyme: Cld1p (N1P9W4)
6. 2-MLCL(10:0/14:1(9Z)/16:1(9Z)/0:0) => CL(10:0/14:1(9Z)/16:1(9Z)/28:1(9Z)); enzyme: Taz1p (N1NWI7)